Nitrogen cycle - Martelella lutilitoris
KEGG pathway mlut01310
Organism: Martelella lutilitoris (Prokaryotes > Bacteria > Alphaproteobacteria > Martelella)
The steps and any description are KEGG's general ones. This genome's genes are matched to them by orthology.
Class: Pathway map

This map is essentially the same as map00910 Nitrogen metabolism, but an emphasis here is how chemical compounds are transformed as a biogeochemical cycle and how different microorganisms are involved in specific transformation processes represented by KEGG module M numbers. They include: nitrogen fixation of converting atmospheric nitrogen to ammonia by diazotrophs, such as Rhizobium and Klebsiella, nitrification or oxidation of ammonia to nitrite and nitrate by denitrifying bacteria, such as Nitrosospira, denitrification or reduction of nitrate ultimately to molecular nitrogen by denitrifying bacteria, such as Pseudomonas, dissimilatory nitrate reduction from nitrate to ammonia by many bacteria including Enterobacteria, and annamox or anaerobic ammonium oxidation for conversion of nitrite and ammonium ion directly to molecular nitrogen by certain Planctomycetota. In the nitrogen cycle, eukaryotes are involved only in the energy-consuming assimilatory nitrate reduction. More details of organism groups responsible for each transformation step can be viewed from Taxonomy mapping.

Dissimilatory nitrate reduction, nitrate => ammonia (module M00530, partly present)
(1) Nitrate => Nitrite. Nitrite + Acceptor + H2O <=> Nitrate + Reduced acceptor (R00798, EC 1.7.99.-). Catalysed by nitrate reductase / nitrite oxidoreductase, alpha subunit: JET14_02650; nitrate reductase / nitrite oxidoreductase, beta subunit: narH (JET14_02655); nitrate reductase gamma subunit: narI (JET14_02665). Alternatively: Nitrate + Hydroquinone <=> Nitrite + Quinone + H2O (R09497, EC 1.7.5.1). Catalysed by nitrate reductase / nitrite oxidoreductase, alpha subunit: JET14_02650; nitrate reductase / nitrite oxidoreductase, beta subunit: narH; nitrate reductase gamma subunit: narI.
(2) Nitrite => Ammonia. Ammonia + 3 NAD+ + 2 H2O <=> Nitrite + 3 NADH + 3 H+ (R00787, EC 1.7.1.4). Catalysed by nitrite reductase [NAD(P)H] small subunit: nirD (JET14_02740); nitrite reductase [NAD(P)H] large subunit: JET14_02735.
